One subsystem of Path2Models BMID000000140286, a genome-scale metabolic model of Treponema brennaborense (strain DSM 12168 / CIP 105900 / DD5/3): 2 reactions and 2 genes.
The model assigns no subsystems; reactions are grouped by the KEGG pathway of their KEGG reaction, so a group may be only a fragment of its pathway. Arrows are two-way because the pipeline did not curate directions.

1. 4-Nitrophenyl phosphate phosphohydrolase, EC 3.1.3.1, 3.1.3.2, 3.1.3.41
   H2O + 4-nitrophenyl phosphate <-> H(+) + 4-nitrophenolate + phosphate  (intracellular)
   Genes: Trebr_2121
   KEGG R03024

2. 2,3-dihydroxybenzoate carboxy-lyase, EC 4.1.1.46
   H(+) + 2,3-dihydroxybenzoate <-> CO(2) + catechol  (intracellular)
   Genes: MetaCyc_GHVD_1060_MONOMER
   KEGG R00821

Genes: Trebr_2121, MetaCyc_GHVD_1060_MONOMER

Subsystem: Aminobenzoate degradation